KBase model GCF_001865855.1: One carbon pool by folate
Organism: Nocardia seriolae
8 reactions and 10 genes.
The model file names no subsystems; reactions are grouped by the subsystem or pathway that their identifiers have in BiGG, VMH, KEGG or MetaCyc, so a group may be only a fragment of its pathway.

reaction | equation | compartment | EC | gene rule | PMID
rxn00910_c0: 5-methyltetrahydrofolate:NADP+ oxidoreductase | NADP + 5-Methyltetrahydrofolate <-> NADPH + H+ + 5-10-Methylenetetrahydrofolate | cytosol | 1.5.1.20 | NS506_RS16160 | -
rxn00907_c0: 5,10-methylenetetrahydrofolate:NADP+ oxidoreductase | NADP + 5-10-Methylenetetrahydrofolate <-> NADPH + 5-10-Methenyltetrahydrofolate | cytosol | 1.5.1.5 | NS506_RS25135 | -
rxn01211_c0: 5,10-Methenyltetrahydrofolate 5-hydrolase(decyclizing) | H2O + 5-10-Methenyltetrahydrofolate <-> H+ + 10-Formyltetrahydrofolate | cytosol | 3.5.4.9 | NS506_RS25135 | -
rxn01654_c0: 5-Formiminotetrahydrofolate ammonia-lyase (cyclizing) | NH3 + 5-10-Methenyltetrahydrofolate -> 2 H+ + 5-Formiminotetrahydrofolate | cytosol | 4.3.1.4 | NS506_RS25125 | -
rxn04954_c0: 5-methyltetrahydrofolate:NAD+ oxidoreductase | NAD + 5-Methyltetrahydrofolate <-> NADH + H+ + 5-10-Methylenetetrahydrofolate | cytosol | 1.5.1.20 | NS506_RS16160 | -
rxn01653_c0: 5-Formyltetrahydrofolate cyclo-ligase (ADP-forming) | ATP + 5-Formyltetrahydrofolate -> ADP + Phosphate + 5-10-Methenyltetrahydrofolate | cytosol | 6.3.3.2 | NS506_RS07500 | -
rxn00686_c0: 5,6,7,8-Tetrahydrofolate:NADP+ oxidoreductase | NADP + Tetrahydrofolate <-> NADPH + H+ + Dihydrofolate | cytosol | 1.5.1.3 | NS506_RS07190 and NS506_RS24375 and NS506_RS04690 and NS506_RS15935 and NS506_RS01195 and NS506_RS20400 | -
rxn01602_c0: Dihydrofolate:NADP+ oxidoreductase | NADP + Dihydrofolate <-> NADPH + H+ + Folate | cytosol | 1.5.1.3 | NS506_RS07190 and NS506_RS24375 and NS506_RS04690 and NS506_RS15935 and NS506_RS01195 and NS506_RS20400 | -